One subsystem of SRR9275541.asm1 (Gibbons-Lab/2021_microbiome_course_data), a genome-scale metabolic model of an organism or community that the file does not name: 17 reactions and 18 genes.
The model file names no subsystems; reactions are grouped by the subsystem or pathway that their identifiers have in BiGG, VMH, KEGG or MetaCyc, so a group may be only a fragment of its pathway.

- Butanol + NADP+ => Butanal + H+ + NADPH in the cytosol. Alcohol dehydrogenase (butanol) NADP depnedent (EC 1.1.1.-, 1.1.1.1, 1.1.1.188, 1.1.1.2, 1.1.1.21), encoded by k141_50_69.
- Butanal + H+ + NADH <=> 1-Butanol + NAD+ in the cytosol. Butanol synthase (EC 1.1.1.-), encoded by k141_199_13 or k141_50_69 or k141_50_79 or k141_67_97.
- Butanal + H+ + NADPH => 1-Butanol + NADP+ in the cytosol. Butanol synthase (NADPH) (EC 1.1.1.-, 1.1.1.1, 1.1.1.188, 1.1.1.2, 1.1.1.21), encoded by k141_50_69.
- (R)-3-Hydroxybutanoate + NAD+ <=> Acetoacetate + H+ + NADH in the cytosol. 3-HYDROXYBUTYRATE-DEHYDROGENASE-RXN (EC 1.1.1.30), encoded by k141_126_18 or k141_12_70 or k141_159_68.
- R R 2 3 Butanediol + NAD+ <=> R Acetoin + H+ + NADH in the cytosol. R R  butanediol dehydrogenase (EC 1.1.1.4), encoded by k141_12_67 or k141_171_12.
- R Acetoin + NAD+ => Diacetyl + H+ + NADH in the cytosol. Acetoin dehydrogenase (EC 1.1.1.303), encoded by k141_12_70.
- Diacetyl + NADH + H+ => R Acetoin + NAD+ in the cytosol. ACTD_1, encoded by k141_29_57.
- Diacetyl + NADH + H+ => S-acetoin + NAD+ in the cytosol. SAOR, encoded by k141_29_57.
- Acetaldehyde + Acetyl-CoA + H+ + NADH <=> S-acetoin + CoA + NAD+ in the cytosol. AAAN, encoded by k141_159_65.
- ATP + Butyrate (n-C4:0) <=> ADP + Butanoyl phosphate in the cytosol. Butyrate kinase (EC 2.7.2.7), encoded by k141_68_77.
- Butanoyl-CoA + Phosphate <=> Butanoyl phosphate + CoA in the cytosol. Phosphate butyryltransferase (EC 2.3.1.19), encoded by k141_121_61 or k141_68_78.
- CO2 + H2O <=> H+ + Bicarbonate in the cytosol. HCO3 equilibration reaction (EC 4.2.1.1), encoded by k141_159_35 or k141_169_76 (can also be spontaneous).
- Hydroxymethylglutaryl CoA => Acetoacetate + Acetyl-CoA in the cytosol. HMGL_2, encoded by k141_67_128.
- Crotonoyl-CoA + H+ + NADPH => Butanoyl-CoA + NADP+ in the cytosol. T2ECR, encoded by k141_169_62.
- Butanoyl-CoA + H+ + NADPH => Butanal + CoA + NADP+ in the cytosol. BNOCA, encoded by k141_50_69.
- Butanoyl-CoA + H+ + NADH => Butanal + CoA + NAD+ in the cytosol. Butyryl-coA reductase (NADH) (EC 1.2.1.10, 1.2.1.57, 1.2.1.87), encoded by k141_50_69.
- 4 H+ + Vinylacetyl-CoA <=> Crotonyl-CoA in the cytosol. VACOAI_2, no gene assigned.

Genes: k141_159_65, k141_12_70, k141_29_57, k141_50_69, k141_126_18, k141_159_68, k141_12_67, k141_171_12, k141_199_13, k141_50_79, k141_67_97, k141_68_77, k141_159_35, k141_169_76, k141_67_128, k141_121_61, k141_68_78, k141_169_62

Subsystem: Butanoate metabolism